Cardiolipin Biosynthesis CL(14:0/16:0/a-17:0/i-19:0) (SMP0199996, PW201689)

Organism: Homo sapiens
Category: Metabolic

Description:
Cardiolipin (CL) is an important component of the inner mitochondrial membrane where it constitutes about 20% of the total lipid composition. It is essential for the optimal function of numerous enzymes that are involved in mitochondrial energy metabolism (Wikipedia). Cardiolipin biosynthesis occurs mainly in the mitochondria, but there also exists an alternative synthesis route for CDP-diacylglycerol that takes place in the endoplasmic reticulum. This second route may supplement this pathway. All membrane-localized enzymes are coloured dark green in the image. First, dihydroxyacetone phosphate (or glycerone phosphate) from glycolysis is used by the cytosolic enzyme glycerol-3-phosphate dehydrogenase [NAD(+)] to synthesize sn-glycerol 3-phosphate. Second, the mitochondrial outer membrane enzyme glycerol-3-phosphate acyltransferase esterifies an acyl-group to the sn-1 position of sn-glycerol 3-phosphate to form 1-acyl-sn-glycerol 3-phosphate (lysophosphatidic acid or LPA). Third, the enzyme 1-acyl-sn-glycerol-3-phosphate acyltransferase converts LPA into phosphatidic acid (PA or 1,2-diacyl-sn-glycerol 3-phosphate) by esterifying an acyl-group to the sn-2 position of the glycerol backbone. PA is then transferred to the inner mitochondrial membrane to continue cardiolipin synthesis. Fourth, magnesium-dependent phosphatidate cytidylyltransferase catalyzes the conversion of PA into CDP-diacylglycerol. Fifth, CDP-diacylglycerol--glycerol-3-phosphate 3-phosphatidyltransferase synthesizes phosphatidylglycerophosphate (PGP). Sixth, phosphatidylglycerophosphatase and protein-tyrosine phosphatase dephosphorylates PGP to form phosphatidylglycerol (PG). Last, cardiolipin synthase catalyzes the synthesis of cardiolipin by transferring a phosphatidyl group from a second CDP-diacylglycerol to PG. It requires a divalent metal cation cofactor.

Reactions among these elements:
1. Dihydroxyacetone phosphate + NADH => Glycerol 3-phosphate + NAD; catalysed by Glycerol-3-phosphate dehydrogenase [NAD(+)], cytoplasmic (GPD1)
2. CDP-DG(14:0/16:0) + Glycerol 3-phosphate => PGP(14:0/16:0) + Cytidine monophosphate; catalysed by CDP-diacylglycerol--glycerol-3-phosphate 3-phosphatidyltransferase, mitochondrial
3. Tetradecanoyl-CoA  + Glycerol 3-phosphate => Coenzyme A + LysoPA(14:0/0:0); catalysed by Glycerol-3-phosphate acyltransferase (GPAM), glycerol-3-phosphate acyltransferase

Proteins:
Glycerol-3-phosphate dehydrogenase [NAD(+)], cytoplasmic (GPD1, P21695); 1-Acyl-sn-glycerol-3-phosphate acyltransferase epsilon (AGPAT5, Q9NUQ2); Phosphatidate cytidylyltransferase 2 (CDS2, O95674); CDP-diacylglycerol--glycerol-3-phosphate 3-phosphatidyltransferase, mitochondrial (PGS1, Q32NB8); Phosphatidylglycerophosphatase and protein-tyrosine phosphatase 1 (PTPMT1, Q8WUK0); Cardiolipin synthase (CRLS1, Q9UJA2); Glycerol-3-phosphate acyltransferase

Genes in the diagram:
GPAM

Metabolites:
CDP-DG(14:0/16:0); CDP-DG(a-17:0/i-19:0); Coenzyme A; Cytidine monophosphate; Cytidine triphosphate; Dihydroxyacetone phosphate; Glycerol 3-phosphate; Hydrogen Ion; LysoPA(14:0/0:0); NAD; NADH; PA(14:0/16:0); PG(16:0/16:0); PGP(14:0/16:0); Phosphate; Pyrophosphate; Tetradecanoyl-CoA ; Water

References:
PMID 16678169, PMID 21173190, PMID 22409430, PMID 16460752, PMID 24549054, PMID 7772607, PMID 14702039, PMID 17974005